One subsystem of Lactobacillus brevis ATCC 367 (princebaban11-AxcGod/Cognibiota_Insilico), a genome-scale metabolic model of Levilactobacillus brevis ATCC 367: 16 reactions and 15 genes.
The model file names no subsystems; reactions are grouped by the subsystem or pathway that their identifiers have in BiGG, VMH, KEGG or MetaCyc, so a group may be only a fragment of its pathway.

- ATP-energy + D-ribulose => ADP + H+ + D-ribulose 5-phosphate(2-) in the cytosol. D-Ribulokinase, encoded by 387344.13.peg.1637.
- D-ribulose 5-phosphate(2-) <=> D-xylulose 5-phosphate(2-) in the cytosol. Ribulose 5-Phosphate 3-Epimerase (EC 5.1.3.1), encoded by 387344.13.peg.933.
- phosphate + D-xylulose 5-phosphate(2-) => Acetyl phosphate + Glyceraldehyde 3-phosphate + H2O in the cytosol. D-Xylulose 5-phosphate D-glyceraldehyde-3-phosphate-lyase, encoded by 387344.13.peg.472.
- 2-Dehydro-3-deoxy-D-gluconate 6-phosphate <=> Glyceraldehyde 3-phosphate + Pyruvate in the cytosol. 2-dehydro-3-deoxy-D-gluconate-6-phosphate, encoded by 387344.13.peg.321.
- Glyceraldehyde 3-phosphate + Sedoheptulose 7-phosphate <=> D-Erythrose 4-phosphate + D-Fructose 6-phosphate in the cytosol. Transaldolase (EC 2.2.1.2), encoded by 387344.15.peg.737.
- D-Erythrose 4-phosphate + D-xylulose 5-phosphate(2-) <=> D-Fructose 6-phosphate + Glyceraldehyde 3-phosphate in the cytosol. Transketolase (EC 2.2.1.1), encoded by 387344.13.peg.1347.
- Alpha-D-ribose 5-phosphate + D-xylulose 5-phosphate(2-) <=> Glyceraldehyde 3-phosphate + Sedoheptulose 7-phosphate in the cytosol. Transketolase (EC 2.2.1.1), encoded by 387344.13.peg.1347.
- 2-deoxy-D-ribose 5-phosphate(2-) <=> Acetaldehyde + Glyceraldehyde 3-phosphate in the cytosol. 2-Deoxy-D-ribose-5-phosphate acetaldehyde-lyase, encoded by 387344.13.peg.1499.
- Alpha-D-ribose 5-phosphate <=> D-ribulose 5-phosphate(2-) in the cytosol. Ribose-5-Phosphate Isomerase (EC 5.3.1.6), encoded by 387344.13.peg.554.
- D-Glucose 6-phosphate <=> Beta-D-glucose-6-Phosphate in the cytosol. Alpha-D-Glucose 6-phosphate ketol-isomerase (EC 5.1.3.15, 5.3.1.9), encoded by 387344.13.peg.1240.
- Beta-D-glucose-6-Phosphate + NADP+ <=> 6-phospho-D-glucono-1,5-lactone + H+ + NADPH in the cytosol. Beta-D-Glucose-6-phosphateNADP+ 1-oxoreductase (EC 1.1.1.363, 1.1.1.49), encoded by 387344.13.peg.94.
- 6-phospho-D-glucono-1,5-lactone + H2O => 6-Phospho-D-gluconate + H+ in the cytosol. 6-Phosphogluconolactonase (EC 3.1.1.31), encoded by 387344.13.peg.1773.
- 6-Phospho-D-gluconate + NADP+ => CO2 + NADPH + D-ribulose 5-phosphate(2-) in the cytosol. Phosphogluconate Dehydrogenase (EC 1.1.1.351, 1.1.1.44), encoded by 387344.13.peg.141 or 387344.13.peg.91.
- Beta-D-glucose + NAD+ <=> Gluconolactone + H+ + NADH in the cytosol. Beta-D-Glucose:NAD+ 1-oxoreductase, encoded by 387344.13.peg.163 or 387344.15.peg.341.
- Beta-D-glucose + NADP+ <=> Gluconolactone + H+ + NADPH in the cytosol. Beta-D-Glucose:NADP+ 1-oxoreductase, encoded by 387344.13.peg.163 or 387344.15.peg.341.
- D-Glucose 6-phosphate + NADP+ => 6-phospho-D-glucono-1,5-lactone + H+ + NADPH in the cytosol. Glucose 6-phosphate dehydrogenase, encoded by 387344.13.peg.94.

Subsystem: Pentose phosphate pathway